Path2Models BMID000000141914: Biosynthesis of type II polyketide products
Organism: Brucella melitensis biotype 2 (strain ATCC 23457)
1 reaction and 1 gene.
The model assigns no subsystems; reactions are grouped by the KEGG pathway of their KEGG reaction, so a group may be only a fragment of its pathway. Arrows are two-way because the pipeline did not curate directions.

1. FMNH2:NAD+ oxidoreductase (MNXR55427_i), EC 1.5.1.-, 1.5.1.29, 1.5.1.39, 1.5.1.41, 1.5.1.42
   2 H(+) + NADH(2-) + flavin mononucleotide ⇌ FMNH2 + NAD(+)  (intracellular)
   Genes: MetaCyc_GJOX_3042_MONOMER
   KEGG R05705